Base excision repair - Corynebacterium diphtheriae VA01
KEGG pathway cdv03410
Organism: Corynebacterium diphtheriae VA01 (Prokaryotes > Bacteria > Actinomycetota > Corynebacterium)
The steps and any description are KEGG's general ones. This genome's genes are matched to them by orthology.
Only part of this genome's gene assignments is listed here.
Class: Genetic Information Processing > Replication and repair

[Genes]
exoA (CDVA01_0521): putative exodeoxyribonuclease [K01142; EC 3.1.11.2]
xthA (CDVA01_1873): exodeoxyribonuclease III [K01142; EC 3.1.11.2]
tagA (CDVA01_0097): DNA-3-methyladenine glycosidase I [K01246; EC 3.2.2.20]
lig (CDVA01_0949): DNA ligase [K01972; EC 6.5.1.2]
polA (CDVA01_1018): DNA polymerase I [K02335; EC 2.7.7.7]
mutY (CDVA01_1807): A/G-specific adenine glycosylase [K03575; EC 3.2.2.31]
ung (CDVA01_1007): uracil-DNA glycosylase [K03648; EC 3.2.2.27]
mug (CDVA01_0708): TDG/mug DNA glycosylase family protein [K03649; EC 3.2.2.28]
CDVA01_0709: putative endonuclease [K05522; EC 3.2.2.-, 4.2.99.18]
mutM (CDVA01_1418): formamidopyrimidine-DNA glycosylase [K10563; EC 3.2.2.23, 4.2.99.18]
CDVA01_2108: putative DNA repair glycosylase [K10563; EC 3.2.2.23, 4.2.99.18]
nth (CDVA01_0205): endonuclease III [K10773; EC 3.2.2.-, 4.2.99.18]
